One subsystem of AGORA2 Bacillus cereus Rock4 2, a genome-scale metabolic model of Bacillus cereus Rock4 2, version 2.01: 43 reactions and 54 genes.

1. alcophosphamide:NAD+ oxidoreductase
   Aldophosphamide + H+ + NADH <=> Alcophosphamide + NAD+  (cytosol)
   Genes: WP_033667951.1 or BCERE0023_RS12570 or WP_000645263.1 or WP_000644550.1 or BCERE0023_RS10595 or WP_000901745.1 or BCERE0023_RS21660

2. benzene-1,4-dicarboxylate, NADH:oxygen oxidoreductase
   1,4-Benzenedicarboxylic acid + H+ + NADH + O2 => (3S,4R)-3,4-Dihydroxycyclohexa-1,5-diene-1,4-dicarboxylate + NAD+  (cytosol)
   Genes: WP_000947317.1

3. 2-carboxybenzaldehyde dehydrogenase
   H2O + NAD+ + o-Formylbenzoic acid <=> 2 H+ + NADH + Phthalate  (cytosol)
   Genes: BCERE0023_RS18570 or BCERE0023_RS11390 or WP_000726549.1 or WP_000414846.1

4. Cycloeucalenol lyase (cyclopropane-decyclizing)
   Cycloeucalenol <=> Obtusifoliol  (cytosol)
   Genes: WP_000216673.1

5. Cyclohexylamine:oxygen oxidoreductase (deaminating)
   Cyclohexylamine + H2O + O2 => Cyclohexanone + Hydrogen peroxide + Ammonium  (cytosol)
   Genes: WP_001138539.1 or BCERE0023_RS22140

6. cyclohexane-1,2-dione acylhydrolase (decyclizing)
   6-Oxohexanoate + H+ <=> Cyclohexan-1,2-dione + H2O  (cytosol)
   Genes: WP_000673990.1 or BCERE0023_RS01470

7. Acetyl-CoA:chloramphenicol O3-acetyltransferase
   Acetyl-CoA + Chloramphenicol <=> Chloramphenicol 3-acetate + CoA  (cytosol)
   Genes: WP_001167634.1 or BCERE0023_RS23240

8. cis-3-Chloro-2-propene-1-ol:NAD+ oxidoreductase
   cis-3-Chloro-2-propene-1-ol + NAD+ <=> cis-3-Chloroallyl aldehyde + H+ + NADH  (cytosol)
   Genes: WP_000645263.1 or BCERE0023_RS12570 or WP_000901745.1 or BCERE0023_RS21660 or BCERE0023_RS10595 or WP_000644550.1 or WP_033667951.1

9. Cyromazine hydrolase
   Cyclopropylmelamine + H2O + H+ <=> N-Cyclopropylammeline + Ammonium  (cytosol)
   Genes: BCERE0023_RS21380

10. N-Cyclopropylammeline Hydrolase
   N-Cyclopropylammeline + H2O + H+ <=> N-Cyclopropylammelide + Ammonium  (cytosol)
   Genes: BCERE0023_RS21380

11. N-Cyclopropylammelide Hydrolase
   N-Cyclopropylammelide + H2O + H+ <=> Cyanuric acid + Cyclopropylamine  (cytosol)
   Genes: BCERE0023_RS21380

12. Cephalosporin-C acetylhdrolase
   Cephalosporin C + H2O <=> Acetate + Deacetylcephalosporin C + H+  (cytosol)
   Genes: WP_000758824.1

13. Malonyl-CoA:3,4-dichloroaniline N-malonyltransferase
   3,4-Dichloroaniline + Malonyl-CoA <=> N-(3,4-Dichlorophenyl)-malonamate + CoA  (cytosol)
   Genes: BCERE0023_RS16730 or BCERE0023_RS12895 or WP_000129198.1

14. Dichloromethane chloride-lyase (chloride-hydrolysing)
   Dichloromethane + H2O <=> 2 Hydrochloric Acid + formaldehyde  (cytosol)
   Genes: BCERE0023_RS05895

15. formaldehyde:NAD+ oxidoreductase (mycothiol-formylating)
   formaldehyde + Mycothiol + NAD+ <=> H+ + NADH + S-Formylmycothiol  (cytosol)
   Genes: WP_000414846.1 or BCERE0023_RS18570 or WP_000726549.1 or BCERE0023_RS11390

16. 5,6-dihydro-5-fluorouracil amidohydrolase
   5,6-Dihydro-5-fluorouracil + H2O <=> alpha-Fluoro-beta-ureidopropionic acid + H+  (cytosol)
   Genes: BCERE0023_RS10445 or BCERE0023_RS15300 or BCERE0023_RS16530 or BCERE0023_RS05055

17. 5-deoxy-5-fluorocytidine aminohydrolase
   5-Deoxy-5-fluorocytidine + H2O + H+ <=> 5-Deoxy-5-fluorouridine + Ammonium  (cytosol)
   Genes: BCERE0023_RS20595

18. S-adenosyl-L-methionine:erythromycin-D 3-O-methyltransferase
   S-Adenosyl-L-homocysteine + Erythromycin B + H+ <=> S-Adenosyl-L-methionine + Erythromycin D  (cytosol)
   Genes: WP_000444386.1 or BCERE0023_RS05945

19. S-adenosyl-L-methionine:erythromycin-C 3-O-methyltransferase
   S-Adenosyl-L-homocysteine + Erythromycin A + H+ <=> S-Adenosyl-L-methionine + Erythromycin C  (cytosol)
   Genes: WP_000444386.1 or BCERE0023_RS05945

20. N-Formimino-L-aspartate iminohydrolase
   H2O + N-Formimino-L-aspartate <=> N-Formyl-L-aspartate + Ammonium  (cytosol)
   Genes: BCERE0023_RS10960

21. ATP:5-fluorodeoxyuridine 5-phosphotransferase
   5-Fluorodeoxyuridine + ATP <=> 5-Fluorodeoxyuridine monophosphate + ADP  (cytosol)
   Genes: WP_000380494.1

22. 5-fluorouridine monophosphate:diphosphate phospho-alpha-D-ribosyl-transferase
   5-Fluorouracil + H+ + 5-Phospho-alpha-D-ribose 1-diphosphate <=> 5-Fluorouridine monophosphate + Diphosphate  (cytosol)
   Genes: BCERE0023_RS01740 or WP_000879025.1

23. ATP:guanidinoethyyl-methyl-phosphate phosphotransferase
   ATP + Guanidinoethyl methyl phosphate <=> ADP + H+ + N-Phosphoguanidinoethyl methyl phosphate  (cytosol)
   Genes: BCERE0023_RS19550

24. 2-hydroxybiphenyl-2-sulfinate sulfohydrolase
   H2O + 2-(2-Hydroxyphenyl)benzenesulfinate <=> 2-Hydroxybiphenyl + H+ + Sulfite  (cytosol)
   Genes: WP_002101282.1 or WP_001044703.1 or BCERE0023_RS19650

25. Trichloroethanol:NAD+ Oxidoreductase, EC 1.1.1.1
   Chloral Hydrate + H+ + NADH => Trichloroethanol + H2O + NAD+  (cytosol)
   Genes: WP_033667951.1 or WP_000645263.1 or BCERE0023_RS12570 or BCERE0023_RS21660 or WP_000901745.1 or BCERE0023_RS10595 or WP_000644550.1

26. 4-Hydroxymethylsalicylaldehyde: NAD+ Oxidoreductase
   2-Hydroxy-4-hydroxymethyl-benzaldehyde + H2O + NAD+ <=> 4-Hydroxymethylsalicylate + 2 H+ + NADH  (cytosol)
   Genes: WP_000726549.1 or BCERE0023_RS11390 or BCERE0023_RS18570 or WP_000414846.1

27. 1-Hydroxy-2-naphthaldehyde: NAD+ Oxidoreductase
   1-Hydroxy-2-naphthaldehyde + H2O + NAD+ <=> 1-Hydroxy-2-naphthoate + 2 H+ + NADH  (cytosol)
   Genes: WP_000414846.1 or BCERE0023_RS18570 or WP_000726549.1 or BCERE0023_RS11390

28. 4-hydroxy-5-phenyltetrahydro-1,3-oxazin-2-one:NAD+ oxidoreductase
   4-Hydroxy-5-phenyltetrahydro-1,3-oxazin-2-one + NAD+ <=> 5-Phenyl-1,3-oxazinane-2,4-dione + H+ + NADH  (cytosol)
   Genes: BCERE0023_RS12570 or WP_000645263.1 or WP_000644550.1 or BCERE0023_RS10595 or BCERE0023_RS21660 or WP_000901745.1 or WP_033667951.1

29. Isopenicillin N epimerase?è
   Isopenicillin N <=> Penicillin N  (cytosol)
   Genes: WP_000868739.1 or WP_001025581.1

30. ATP:5-methyldeoxycytidine-5-phosphate phosphotransferase
   ATP + Deoxy-5-methylcytidylate <=> 5-Methyldeoxycytidine diphosphate + ADP  (cytosol)
   Genes: WP_000042668.1 or WP_001248059.1

31. 3-Methylsalicylaldehyde: NAD+ Oxidoreductase
   H2O + 2-Hydroxy-3-methylbenzaldehyde + NAD+ <=> 3-Methylsalicylate + 2 H+ + NADH  (cytosol)
   Genes: WP_000414846.1 or BCERE0023_RS18570 or WP_000726549.1 or BCERE0023_RS11390

32. 6-mercaptopurin:oxygen oxidoreductase
   Thiopurine + 2 H2O + 2 O2 => 6-Thiourate + 2 Hydrogen peroxide  (cytosol)
   Genes: WP_000940075.1

33. 1-Naphthaldehyde: NAD+ Oxidoreductase
   1-Naphthaldehyde + H2O + NAD+ <=> alpha-Naphthoic acid + 2 H+ + NADH  (cytosol)
   Genes: WP_000414846.1 or BCERE0023_RS18570 or BCERE0023_RS11390 or WP_000726549.1

34. 2-Naphthaldehyde: NAD+ Oxidoreductase
   2-Naphthaldehyde + H2O + NAD+ <=> beta-Naphthoic acid + 2 H+ + NADH  (cytosol)
   Genes: WP_000414846.1 or BCERE0023_RS18570 or BCERE0023_RS11390 or WP_000726549.1

35. Penicillin hydrolase
   H2O + Penicillin <=> H+ + Penicilloic acid  (cytosol)
   Genes: BCERE0023_RS05055 or BCERE0023_RS16530 or BCERE0023_RS15300 or BCERE0023_RS10445

36. Penicillin G Hydrolase
   H2O + Penicillin G => Benzylpenicilloic acid + H+  (cytosol)
   Genes: BCERE0023_RS16530 or BCERE0023_RS10445 or BCERE0023_RS15300 or BCERE0023_RS05055

37. Paraoxon Hydrolase
   H2O + Paraoxon <=> 4-nitrophenolate + Diethylphosphoric acid + H+  (cytosol)
   Genes: WP_000687365.1 or BCERE0023_RS06470

38. Parathion Hydrolase
   H2O + Parathion <=> 4-nitrophenolate + Diethylthiophosphoric acid + H+  (cytosol)
   Genes: WP_000687365.1 or BCERE0023_RS06470

39. 2-phenyl-1,3-propanediol monocarbamate:NAD+ oxidoreductase
   2-Phenyl-1,3-propanediol monocarbamate + NAD+ <=> 3-Carbamoyl-2-phenylpropionaldehyde + H+ + NADH  (cytosol)
   Genes: WP_033667951.1 or WP_000901745.1 or BCERE0023_RS21660 or WP_000644550.1 or BCERE0023_RS10595 or WP_000645263.1 or BCERE0023_RS12570

40. ATP:streptomycin 6-phosphotransferase
   ATP + Streptomycin <=> ADP + Streptomycin 6-phosphate  (cytosol)
   Genes: BCERE0023_RS00095 or BCERE0023_RS00090

41. trans-3-Chloro-2-propene-1-ol:NAD+ oxidoreductase
   NAD+ + trans-3-Chloro-2-propene-1-ol <=> H+ + NADH + trans-3-Chloroallyl aldehyde  (cytosol)
   Genes: WP_033667951.1 or BCERE0023_RS21660 or WP_000901745.1 or BCERE0023_RS10595 or WP_000644550.1 or WP_000645263.1 or BCERE0023_RS12570

42. 6-thioinosine 5-monophosphate:NAD+ oxidoreductase
   6-Thioinosine 5-monophosphate + H2O + NAD+ <=> 6-Thioxanthine 5-monophosphate + H+ + NADH  (cytosol)
   Genes: WP_000264088.1

43. ATP:viomycin O-phosphotransferase
   ATP + Viomycin <=> ADP + H+ + O-Phosphoviomycin  (cytosol)
   Genes: WP_000715469.1 or BCERE0023_RS21050 or WP_000085800.1 or WP_000977679.1

Genes: WP_033667951.1, BCERE0023_RS12570, WP_000645263.1, WP_000644550.1, BCERE0023_RS10595, WP_000901745.1, BCERE0023_RS21660, WP_000947317.1, BCERE0023_RS18570, BCERE0023_RS11390, WP_000726549.1, WP_000414846.1, WP_000216673.1, WP_001138539.1, BCERE0023_RS22140, WP_000673990.1, BCERE0023_RS01470, WP_001167634.1, BCERE0023_RS23240, BCERE0023_RS21380, WP_000758824.1, BCERE0023_RS16730, BCERE0023_RS12895, WP_000129198.1, BCERE0023_RS05895, BCERE0023_RS10445, BCERE0023_RS15300, BCERE0023_RS16530, BCERE0023_RS05055, BCERE0023_RS20595, WP_000444386.1, BCERE0023_RS05945, BCERE0023_RS10960, WP_000380494.1, BCERE0023_RS01740, WP_000879025.1, BCERE0023_RS19550, WP_002101282.1, WP_001044703.1, BCERE0023_RS19650, WP_000868739.1, WP_001025581.1, WP_000042668.1, WP_001248059.1, WP_000940075.1, WP_000687365.1, BCERE0023_RS06470, BCERE0023_RS00095, BCERE0023_RS00090, WP_000264088.1, WP_000715469.1, BCERE0023_RS21050, WP_000085800.1, WP_000977679.1

Subsystem: Xenobiotics metabolism